AGORA2 Escherichia coli KTE10: Exchange/demand reaction
Organism: Escherichia coli KTE10
582 reactions and 112 genes.

1. Demand for ATP, Cytosolic (DM_atp_c_)
   ATP + H2O -> ADP + H+ + phosphate  (cytosol)

2. DNA replication (dreplication)
   -> DNA replication  (cytosol)
   Genes: unknown gene and WCM_RS11265 and WCM_RS16760 and (WCM_RS15855 or WP_001515052.1 or WCM_RS10595) and WCM_RS13270 and WCM_RS01470 and unknown gene and (WP_000072067.1 or WCM_RS18025) and WCM_RS21465 and (WCM_RS21245 or WCM_RS23265 or WP_000918827.1) and WCM_RS18015 and unknown genes and (WCM_RS12795 or WCM_RS21415) and WCM_RS07615 and WCM_RS11970 and unknown genes and (WCM_RS02265 or WP_001281242.1) and WCM_RS08470 and WCM_RS17490 and (WCM_RS18010 or WP_000059111.1) and unknown gene

3. Protein biosynthesis (pbiosynthesis)
   -> Protein biosynthesis  (cytosol)
   Genes: WCM_RS15065 and WCM_RS20095 and WCM_RS20755 and WCM_RS13250 and WCM_RS08520 and WCM_RS20045 and WCM_RS09480 and WCM_RS04525 and WCM_RS18325 and WCM_RS05340 and WCM_RS14035 and WCM_RS20085 and WCM_RS20120 and WCM_RS19730 and WCM_RS16525 and WCM_RS00525 and WCM_RS20140 and WCM_RS20145 and WCM_RS20115 and WCM_RS20455 and WCM_RS21250 and WCM_RS20075 and WCM_RS20060 and WCM_RS20650 and WCM_RS18330 and WCM_RS20155 and WCM_RS05330 and WCM_RS20050 and WCM_RS20080 and WCM_RS20110 and WCM_RS20105 and WCM_RS20100 and WCM_RS01515 and WCM_RS20655 and WCM_RS20070 and WCM_RS20165 and WCM_RS05325 and (WCM_RS22080 or WCM_RS15440) and WCM_RS20090 and WCM_RS19945 and WCM_RS20135 and WCM_RS20160 and WCM_RS13345 and WCM_RS20130 and WCM_RS20170 and unknown gene and WCM_RS05320 and WCM_RS20055 and WCM_RS20065 and WCM_RS15075 and WCM_RS18725 and WCM_RS20125 and WCM_RS23075 and WCM_RS18720 and unknown gene and WCM_RS14045 and WCM_RS18005 and WCM_RS05335 and WCM_RS16755 and WCM_RS11255 and WCM_RS11720 and WCM_RS09295 and unknown gene and WCM_RS19940 and WCM_RS04575 and WCM_RS16530 and (WCM_RS20215 or WP_000004473.1) and WCM_RS03110 and WCM_RS00975 and WCM_RS14775 and WCM_RS20180 and unknown gene and WCM_RS05725 and WCM_RS20450 and WCM_RS16520 and WCM_RS00540 and WCM_RS15060

4. RNA transcription (rtranscription)
   -> RNA transcription  (cytosol)
   Genes: WCM_RS16515 and (WCM_RS21240 or WP_000437375.1) and WCM_RS00535 and WCM_RS21295 and WCM_RS01825 and WCM_RS20175 and (WP_001031057.1 or WCM_RS20735) and (WCM_RS18000 or WP_000239730.1) and WCM_RS16510 and unknown genes and WCM_RS00710 and unknown gene

Boundary reactions, cytosol, leaves the system: 4-Hydroxy-benzyl alcohol; 5-deoxyribose; 5-Methylthio-D-ribose; S-Adenosyl-4-methylthio-2-oxobutanoate; glycolaldehyde; Hydroquinone; Sodium; Biotin; 5-Deoxyadenosine; glycine betaine; KDO(2)-lipid IV(A) with laurate; [ThiS protein].

Boundary reactions, cytosol, both ways: 4,5-dihydroxy-2,3-pentanedione; Produced biomass; 5,6-Dimethylbenzimidazole; Sulfur; Thiocarboxy-[ThiS protein].

Boundary reactions, extracellular space, both ways: 1,5-Diaminopentane; 1-hydroxy S-ibuprofen; 1-hydroxy S-ibuprofen-glucuronide; 1-OH-midazolam-glucuronide; 1-OH-midazolam; 2-Dehydro-3-deoxy-D-gluconate; 2-Demethylmenaquinone 8; 2-hydroxy-atorvastatin-acid / ortho-hydroxy-atorvastatin acid; 2-hydroxy-atorvastatin-acyl-glucuronide; 2-hydroxy-atorvastatin-lactone / ortho-hydroxy-atorvastatin lactone; 2-hydroxy-atorvastatin-lactone-glucuronide; 2-hydroxy-S-ibuprofen; 2-hydroxy S-ibuprofen-glucuronide; 2-Hydroxyphenylacetate; 2-Oxobutanoate; 2-Hydroxycarbamazepine; 2-Hydroxy Carbamazepine Glucuronide; 2-Hydroxymetronidazole; 2-Hydroxymetronidazole Glucuronide; L-dopa; 3-hydroxy S-ibuprofen; 3-hydroxy S-ibuprofen-glucuronide; 3-methoxy-acetaminophen; 3-Hydroxycarbamazepine; 3-Hydroxy Carbamazepine Glucuronide; 3-Hydroxydesloratadine; 3-Hydroxydesloratadine Glucuronide; 3-Hydroxy N-Desethylamiodarone (3-Hydroxy_MDEA) (M8); 3-Hydroxy N-Desethylamiodarone Glucuronide (3-Hydroxy_MDEA_Glc) (M15); 3-Hydroxymorphinan; 3-Hydroxymorphinan O-Glucuronide; 4-Aminobutanoate; 4-Aminobenzoate; 4-Dehydroxytempol; 4-Dehydroxytempol 1-O-Glucuronide; 4-OH-midazolam-glucuronide; (4-hydroxyphenyl)acetaldehyde; 4-Hydroxydiclofenac; 4-Hydroxydiclofenac Glucuronide; 4-Hydroxybenzyl Ketoprofen; 4-Hydroxybenzyl Ketoprofen Glucuronide; 4-Hydroxy Levamisole (M1); 4-Hydroxy Levamisole Glucuronide; 4-Hydroxymethamphetamine; 4-Hydroxymethamphetamine Glucuronide; 4-Hydroxypropanolol; 4-Hydroxypropranolol Glucuronide; 4-Hydroxytriazolam; 4-Hydroxy Triazolam Glucuronide; 4-Hydroxyvoriconazole; 4-Hydroxyvoriconazole Glucuronide; 4-OH-midazolam; 5-Aminosalicylic Acid (Mesalamine); 5-Fluorouracil; 5-Methyltetrahydrofolate; 5-Hydroxy-Sulfapyridine; 5-Hydroxy-Sulfapyridine-O-Glucuronide; 5-hydroxy-fluvastatin; 5-hydroxy-fluvastatin-glucuronide; 6-beta-OH-gliclazide; 6-beta-OH-gliclazide-glucuronide; 6-hydroxy-fluvastatin; 6-hydroxy-fluvastatin-glucuronide; 7-Aminoclonazepam; 7-beta-OH-gliclazide; 7-beta-OH-gliclazide-glucuronide; 7-Dehydrochenodeoxycholate; 3alpha,12alpha-Dihydroxy-7-oxo-5beta-cholanate; 7-hydroxy-Efavirenz; 7-hydroxy-Efavirenz Glucuronide; 8,14-Dihydroxyefavirenz; 8,14-Dihydroxyefavirenz Glucuronide; 8-hydroxy-Efavirenz; 8-hydroxy-Efavirenz Glucuronide; chenodeoxycholate; L-cysteate(1-); N-Hydroxylated Phenacetin; N-Hydroxylated Phenacetin Glucuronide; R-6-Hydroxywarfarin; R-6-Hydroxywarfarin Glucuronate; R-7-Hydroxywarfarin; R-7-Hydroxy Warfarin Glucuronate; R-8-Hydroxywarfarin; R-8-Hydroxywarfarin Glucuronate; S-4-Hydroxywarfarin; S-4-Hydroxywarfarin Glucuronate; S-6-Hydroxywarfarin; S-6-Hydroxywarfarin Glucuronate; Acetate; N-Acetyl-5-Aminosalicylic Acid; Acetyl 4-Aminobenzoylglycine; Acetyl 4-Aminobenzoylglycine Glucuronide; Acetoacetate; Acetaldehyde; N-acetyl-D-glucosamine; N-Acetylisoniazid; acetaminophen/ paracetamol; Acetaminophen Glucuronide; Acetaminophen glucuronide; Adenosine; Adenosylcobalamin; 2-Oxoglutarate; D-alanine; L-alanine; L-alanyl-L-aspartate; L-alanyl-L-glutamine; L-alanyl-L-glutamate; L-alanylglycine; L-alanyl-L-histidine; L-alanyl-L-leucine; L-alanyl-L-threonine; Allantoin; 4-Hydroxyalprazolam; 4-Hydroxyalprazolam Glucuronide; Alpha-Hydroxyalprazolam; Alpha-Hydroxyalprazolam Glucuronide; Desmethylalfentanil (AM14); Desmethylalfentanil Glucuronide (AM14 Glucuronide); AM1c (cyclosporine); AM1c-glucuronide (cyclosporine); N-(4-Hydroxyphenyl)Propanamide (AM5); N-(4-Hydroxyphenyl)Propanamide Glucuronide (AM5 Glucuronide); Desmethylnoralfentanil (AM6); Desmethylnoralfentanil Glucuronide (AM6 Glucuronide); Amiodarone; Carboxylamiodarone (M12); Carboxylamiodarone Glucuronide (M19); Amiodarone Glucuronide (M16); 4-Aminobenzoylglycine; 4-Aminobenzoylglycine Glucuronide; Oxidation Product Of M3 M6; Amantadine M6 Glucuronide; 7-Amino Nitrozepam; L-arabinose; Arbutin; L-arginine; L-asparagine; arsenite; arsenate; L-aspartate; atorvastatin-acid; atorvastatin-acyl-glucuronide / G2; atorvastatin-ether-glucuronide -G1; atorvastatin-lactone; atorvastatin-lactone-ether-glucuronide / G3; (Bis-(P-Hydroxyphenyl)-Pyridyl-2-Methane; Bis-(P-Hydroxy-Phenyl)-Pyridyl-2-Methane Glucuronide; BILR 355; BILR M10; BILR M12.

Boundary reactions, extracellular space, both ways: BILR M14; BILR M15; BILR M16; BILR M7; Bosentan; Bosentan Glucuronide; Biotin; Butyrate; butanesulfonate; benzoate; Benzoic Acid Glucuronide; Benzamide; calcium(2+); S-carboxy ibuprofen; S-carboxy ibuprofen glucuronide; Cob(I)alamin; Cob(II)alamin; Carbamazepine; Carbamazepine Glucuronide; Cadmium; CD6168; CD6168 Glucuronide; L-cysteinylglycine; Chloramphenicol; Chloramphenicol 3-Glucuronide; Choline; Cholate; Citrate; Chloride; Celecoxib; Carboxycelecoxib; Carboxycelecoxib Glucuronide; Celecoxib Glucuronide; Clopidogrel Carboxylic Acid; Clopidogrel Acyl-Beta-D-Glucuronide; Carbon dioxide; Co2+; L-Carnitine; cerivastatin-M1; cerivastatin-M23; cytosine; crotonobetaine; Cu2+; cerivastatin-M1-glucuronide; cerivastatin-M23-glucuronide; Cyanate; Cytidine; Clonazepam; Deaminated Amiodarone (M5); Deaminated Amiodarone Glucuronide (M14); 2-deoxyadenosine; Diclofenac; Diclofenac Acyl Glucuronide; deoxycholic acid; Deoxycytidine; Di-N-Desethylamiodarone (DDEA); Di-N-Desethylamiodarone Glucuronide Conjugate (DDEA_Glc); Desmethylastemizole; Desmethylastemozole Glucuronide; Gemcitabine; 2,2-Difluorodeoxyuridine; glycochenodeoxycholate; Deoxyguanosine; 2,3-dihydroxicinnamic acid; 3-(2,3-Dihydroxyphenyl)propanoate; Digoxin; Digoxin 16-Glucuronide; Deoxyinosine; Deleobuvir; Deleobuvir Glucuronide; Dimethylamine; Dimethyl sulfide; Dimethyl sulfoxide; 5-O-Desmethyl Donepezil; 6-O-Desmethyldonepezil; Donepezil Metabolite M11; Donepezil Metabolite M12; Donepezil Metabolite M13; Donepezil Metabolite M14; Donepezil Metabolite M9; Etravarine Dihydroxylated (M4, M5, M6); Etravarine Dihydroxylated Glucuronide; Dihydroxyvoriconazole; Dihydroxyvoriconazole Glucuronide; Dopamine; 2-deoxy-D-ribose; Deoxyuridine; Dextrorphan; Dextrorphan O-Glucuronide; Efavirenz; Efavirenz Glucuronide; Eltrombopag; Eltrombopag Glucuronide (M2); Eltrombopag M3 (Glucuronide Conjugate); Eltrombopag M4 (Glucuronide Conjugate); Estradiol c; 17beta-estradiol 3-glucosiduronic acid; Estriol c; 16-Glucuronide-estriol; Estrone cytosol; estrone 3-glucosiduronic acid; Ethanolamine; ethanesulfonate; Ethanol; Ezetimibe; Ezetimibe Glucuronide; formaldehyde; 5-Fluorocytosine; Fe2+; Fe3+; Ferrichrome; Folate; Formate; D-Fructose; D-Fructuronate; L-Fucose 1-phosphate; Fumarate; fluvastatin; fluvstatin-glucuronide; des-isopropyl-dihydro-fluvastatin-tetranor; des-isopropyl-dihydro-fluvastatin-tetranor-glucuronide; D-Glucose 6-phosphate; D-Galactose; D-Galactarate; D-Galactonate; galactitol; D-Galacturonate; D-Glucosamine; gamma-butyrobetaine; glycocholate; glucuronide-conjugate of 3-methoxy-acetaminophen; D-glucose; D-gluconate; D-glucarate(2-); D-glucuronate; L-glutamine; Galantamine; Galantamine Glucuronide; L-glutamate; Glycine; Glycyl-L-asparagine; Glycyl-L-aspartate; glycine betaine; Glycerol; Glycerol 3-phosphate; Gly-Cys; Glycyl-L-glutamine; Glycyl-L-glutamate; Glycylleucine; Glycyl-L-methionine.

Boundary reactions, extracellular space, both ways: Glycylphenylalanine; Glycylproline; Glycyl-L-tyrosine; Gemfibrozil; Gemfibrozil 1-O-Beta-Glucuronide; Gemfibrozil M1 (4-Ring Hydroxylated Metabolite); Gemfibrozil M2 (Benzyl Alcohol Metabolite); Gemfibrozil M3 (Benzoic Acid Metabolite); M3 Glucuronide; M2 Glucuronide; M1 Glucuronide; Guanosine; glucuronide-thiomethyl-acetaminophen conjugate; proton; Hydrogen; Water; Hexadecanoate (n-C16:0); hexanesulfonate; Hg2+; L-histidine; Hesperetin; Hesperetin 3,7-Diglucuronide; Hesperetin 3-O-Glucuronide (Aglycone Of Hesperidin); Hesperetin 3-O-Sulfate; Hesperetin 3-O-Glucuronide 7-Sulfate; Hesperetin 7-O-Glucuronide (Aglycone Of Hesperidin); Hesperetin 7-O-Sulfate; Hesperetin 7-O-Glucuronide 3-Sulfate; Hypoxanthine; ibuprofen-S; ibuprofen acyl glucuronide; L-Idonate; L-isoleucine; Indomethacin; Indomethacin Glucuronide; indole-3-acetate; Indole; Inosine; Indinavir; Indanyl Glucuronide M1; Isethionic acid; Isoniazid; Isosorbide 5-Mononitrate; Isosorbide 5-Mononitrate 2-Beta-D-Glucuronide; potassium; Ketoprofen (2-(3-Benzoylphenyl)Propionic Acid); Ketoprofen Glucuronide; D-lactate; L-lactate; Lactulose; Lactose; L-leucine; Losartan-E3174/ losartan-M6; Losartan; Losartan-N1-glucuronide; Losartan-M4 (glucuronide derivative); Losartan-N2-glucuronide / Losartan-M7; L-lysine; L-malate; Maltose; Maltohexaose; maltotriose; D-Mannose; D-Mannose 6-phosphate; mannotriose (beta-1,4); Midazolam; Midazolam Glucuronide; Midazolam-Glucuronide; Melibiose; methanol; D-Methionine; L-methionine; L-methionyl-L-alanine; L-methionine-R-sulfoxide; L-Methionine Sulfoxide; magnesium; Misonidazole; Misonidazole Glucuronide; Mn2+; D-Mannitol; 3-(n-Morpholino)Propanesulfonic Acid; Menaquinone 7; Menaquinone 8; Morphine; Morphine 3-Glucuronide; Morphine 6-Glucuronide; methanesulfonate; Metronidazole; Metronidazole Beta-D-Glucuronide; Sodium; Nicotinate; Nicotinamide; Nitrosochloramphenicol; Ammonium; NMN; Nitrite; Nitrate; Nisoldipine (M5); Nisoldipine (M5) Glucuronide; Norverapamil; Norverapamil Glucuronide; Nitrazepam, Benzalin, Neozepam; O2; octadecanoate (n-C18:0); O-Desmethylepigalantamine; O-Desmethylepigalantamine Glucuronide; O-Desmethylgalantamine; O-Desmethylgalantamine Glucuronide; Etravarine Monohydroxylated (M1, M2, M3); Etravarine Monohydroxylated Glucuronide (M7); P-Hydroxyphenobarbital; Phenobarbital O-Glucuronide; Ornithine; oxalate(2-); phenylacetate; Lead; p-Cresol; L-phenylalanine; Protoheme; p-hydroxyphenylpropionic acid; 3-(3-Hydroxyphenyl)Propionate Glucuronide; Phenacetin Glucuronide; hydrogenphosphate; Pimelate; (R)-Pantothenate; Propionate; Diphosphate; Phenylpropanoate; L-proline; Probenecid; Probenecid Acyl Beta-D-Glucuronide; Prontosil; Prontosil Glucuronide; Propranolol; Propranolol Glucuronide; Paroxetine Mi; Paroxetine Mii; Paroxetine Mii Glucuronide; Paroxetine Mi Glucuronide; Putrescine; pitavastatin; pitavastatin-glucuronide; pravastatin; pravastatin glucuronide; Pyridoxamine; Pyridoxal; Pyridoxine; R406; Lactam N-Glucuronide Of R406; R529.

Boundary reactions, extracellular space, both ways: Glucuronide R529; R788 (Fostamatinib); Regorafenib; regorafenib-N-ß-glucuronide; Repaglinide; Repaglinide Acyl-Beta-D-Glucuronide; D-ribose; Riboflavin; L-Rhamnose; SKF 104557 (N-Despropyl Ropinirole); SKF 104557 Carbamyl Glucuronide; SKF 96990; SKF 96990 Glucuronide; Hydroxy Ropinirole; SKF 89124 Glucuronide; rosuvastatin; rosuvastatin-glucuronide; Salicin; Sb-611855 (Intermediate Of M3); Sb_Y (Intermediate Of M4); D-glucitol; SCH 488128; SCH 57871; SCH 57871 Glucuronide; selenate; selenite; D-serine; L-serine; Nw 1689 (N-Dealkylated Safinamide); Nw 1689 Acyl Glucuronide; Sulfathiazole; Sulfathiazole Glucuronide; Siroheme; simvastatin-acyl-glucuronide; 2-Sulfamoylacetylphenol; 2-Sulfamoylacetylphenol Glucuronide; simvastatin dihydroxy acid form; SN-38; SN38 glucuronide; sulfate; Spermidine; Sulfinpyrazone; Sulfinpyrazone Glucuronide; Sulfinpyrazone Sulfone; Sulfinpyrazone Sulfone Glucuronide; Sitagliptin; Sitagliptin M3 (Ether Glucuronide Conjugate Of A Hydroxylated Derivative); Sitagliptin M4 (N-Carbomyl Glucuronide Conjugate); Stachyose; Succinate; Sucrose; sulfoacetate; D-Tagaturonate; N-(2-Methyl-3-Chlorophenyl)-Anthranilic Acid; Taurine; taurocholate; taurochenodeoxycholate; Taurodeoxycholic acid; Troglitazone; Troglitazone Glucuronide; 5,6,7,8-Tetrahydrofolate; Thiamin; L-threonine; thiomethyl-sulphoxide-conjugate-acetaminophen; Thymidine; Tolfenamic Acid; Tolfenamic Acid 1A; Tolfenamic Acid 1B; Tolfenamic Acid 1X; Tolfenamic Acid 2; Tolfenamic Acid 2A; Tolfenamic Acid 3; Tolfenamic Acid 4; N-(2-Hydroxymethyl-3-Chlorophenyl)-Anthranilic Acid; N-(2-Hydroxymethyl-3-Chloro-4-Hydroxyphenyl)-Anthranilic Acid; N-(2-Formyl-3-Chlorophenyl) Anthranilic Acid; N-(2-Methyl-3- Chloro-4-Hydroxyphenyl)-Anthranilic Acid; Tolfenamic Acid M4A; N-(2-Methyl-3-Chloro-5-Hydroxyphenyl)-Anthranilic Acid; Tolfenamic Acid M5A; Tolfenamic Acid M5B; N-(2-Carboxy-3-Chlorophenyl)-Anthranilic Acid; N-(2-Methyl-3-Chloro-4-Metoxyphenyl)-Anthranilic Acid; Telmisartan; Telmisartan Glucuronide; trimethylamine; thiomethyl-conjugate-acetaminophen; Trimethylamine N-oxide; Tolcapone; Tolcapone N-Acetyl Amino Metabolite; Tolcapone N-Acetyl Amino Glucuronide; Tolcapone Amine Derivative; Tolcapone Amine Glucuronide; Tolcapone 3-Beta-D-Glucuronide; Tempol 1-O-Glucuronide And 4-O-Glucoside; Tempol 4-O-Glucoside; Tempol 4-O-Glucuronide; Tempol Hydroxylamine; Trehalose; L-tryptophan; thiomethyl-sulphoxide-acetaminophen-glucuronide; thiosulfate(2-); tetradecanoate (n-C14:0); L-tyrosine; uracil; Uridine; L-valine; Xanthine; xanthosine; aldehydo-D-xylose; Zinc.

Genes: WCM_RS11265, WCM_RS16760, WCM_RS15855, WP_001515052.1, WCM_RS10595, WCM_RS13270, WCM_RS01470, WP_000072067.1, WCM_RS18025, WCM_RS21465, WCM_RS21245, WCM_RS23265, WP_000918827.1, WCM_RS18015, WCM_RS12795, WCM_RS21415, WCM_RS07615, WCM_RS11970, WCM_RS02265, WP_001281242.1, WCM_RS08470, WCM_RS17490, WCM_RS18010, WP_000059111.1, WCM_RS15065, WCM_RS20095, WCM_RS20755, WCM_RS13250, WCM_RS08520, WCM_RS20045, WCM_RS09480, WCM_RS04525, WCM_RS18325, WCM_RS05340, WCM_RS14035, WCM_RS20085, WCM_RS20120, WCM_RS19730, WCM_RS16525, WCM_RS00525, WCM_RS20140, WCM_RS20145, WCM_RS20115, WCM_RS20455, WCM_RS21250, WCM_RS20075, WCM_RS20060, WCM_RS20650, WCM_RS18330, WCM_RS20155, WCM_RS05330, WCM_RS20050, WCM_RS20080, WCM_RS20110, WCM_RS20105, WCM_RS20100, WCM_RS01515, WCM_RS20655, WCM_RS20070, WCM_RS20165, WCM_RS05325, WCM_RS22080, WCM_RS15440, WCM_RS20090, WCM_RS19945, WCM_RS20135, WCM_RS20160, WCM_RS13345, WCM_RS20130, WCM_RS20170, WCM_RS05320, WCM_RS20055, WCM_RS20065, WCM_RS15075, WCM_RS18725, WCM_RS20125, WCM_RS23075, WCM_RS18720, WCM_RS14045, WCM_RS18005, WCM_RS05335, WCM_RS16755, WCM_RS11255, WCM_RS11720, WCM_RS09295, WCM_RS19940, WCM_RS04575, WCM_RS16530, WCM_RS20215, WP_000004473.1, WCM_RS03110, WCM_RS00975, WCM_RS14775, WCM_RS20180, WCM_RS05725, WCM_RS20450, WCM_RS16520, WCM_RS00540, WCM_RS15060, WCM_RS16515, WCM_RS21240, WP_000437375.1, WCM_RS00535, WCM_RS21295, WCM_RS01825, WCM_RS20175, WP_001031057.1, WCM_RS20735, WCM_RS18000, WP_000239730.1, WCM_RS16510, WCM_RS00710